One subsystem of OVCAR_5_Zielinski_2017_core (PhysiCelldFBA/dfba_sbml_models), a genome-scale metabolic model of Homo sapiens: 12 reactions.
The model file names no subsystems; reactions are grouped by the subsystem or pathway that their identifiers have in BiGG, VMH, KEGG or MetaCyc, so a group may be only a fragment of its pathway.

1. ADP transporter, peroxisomal
   ADP [cytosol] ⇌ ADP [peroxisome]

2. ATP transporter, peroxisomal
   ATP [cytosol] ⇌ ATP [peroxisome]

3. CO2 peroxisomal transport
   CO2 [cytosol] ⇌ CO2 [peroxisome]

4. coenzyme A transport, peroxisomal
   CoA [cytosol] ⇌ CoA [peroxisome]

5. lipid, flip-flop intracellular transport
   Farnesyl diphosphate [peroxisome] ⇌ Farnesyl diphosphate [endoplasmic reticulum]

6. H2O transport, peroxisomal
   H2O [cytosol] ⇌ H2O [peroxisome]

7. Hydroxymethylglutaryl-CoA reversible peroxisomal transport
   Hydroxymethylglutaryl-CoA [cytosol] ⇌ Hydroxymethylglutaryl-CoA [peroxisome]

8. H transporter, peroxisome
   H+ [cytosol] ⇌ H+ [peroxisome]

9. NADPH transporter, peroxisome
   NADPH [cytosol] → NADPH [peroxisome]

10. NADP transporter, peroxisome
   NADP+ [peroxisome] → NADP+ [cytosol]

11. O2  transport, peroxisomal
   O2 [cytosol] ⇌ O2 [peroxisome]

12. Diphosphate transporter, peroxisome
   Diphosphate [cytosol] ⇌ Diphosphate [peroxisome]

Subsystem: Transport, Peroxisomal